One subsystem of Path2Models BMID000000142734, a genome-scale metabolic model of alpha proteobacterium HIMB5: 1 reaction and 1 gene.
The model assigns no subsystems; reactions are grouped by the KEGG pathway of their KEGG reaction, so a group may be only a fragment of its pathway. Arrows are two-way because the pipeline did not curate directions.

- H2O + UDP-D-glucose(2-) + 2 NAD(+) ⇌ 3 H(+) + 2 NADH(2-) + UDP-alpha-D-glucuronate(3-) in the intracellular. UDP-glucose:NAD+ 6-oxidoreductase (EC 1.1.1.22), encoded by HIMB5_00007410. KEGG R00286.

Subsystem: Ascorbate and aldarate metabolism